Path2Models BMID000000142167: Porphyrin and chlorophyll metabolism
Organism: Crinalium epipsammum PCC 9333
65 reactions and 50 genes.
The model assigns no subsystems; reactions are grouped by the KEGG pathway of their KEGG reaction, so a group may be only a fragment of its pathway. Arrows are two-way because the pipeline did not curate directions.

1. Bilirubin:NAD+ oxidoreductase (MNXR5441_i), EC 1.3.1.24
   H(+) + NADH(2-) + biliverdin(2-) <=> bilirubin(2-) + NAD(+)  (intracellular)
   Genes: Cri9333_0116
   KEGG R02391

2. Bilirubin:NADP+ oxidoreductase (MNXR956_i), EC 1.3.1.24
   H(+) + biliverdin(2-) + NADPH <=> NADP(+) + bilirubin(2-)  (intracellular)
   Genes: Cri9333_0116
   KEGG R02393

3. magnesium-protoporphyrin-IX 13-monomethyl ester,NADPH:oxygen oxidoreductase (hydroxylating) (MNXR37661_i), EC 1.14.13.81
   2 H2O + NADP(+) + divinyl protochlorophyllide a <=> H(+) + dioxygen + NADPH + 131-oxo-magnesium-protoporphyrin IX 13-monomethyl ester  (intracellular)
   Genes: Cri9333_1679
   KEGG R06267

4. magnesium-protoporphyrin-IX 13-monomethyl ester,NADPH:oxygen oxidoreductase (hydroxylating) (MNXR37660_i), EC 1.14.13.81
   2 H2O + NADP(+) + 131-oxo-magnesium-protoporphyrin IX 13-monomethyl ester <=> H(+) + dioxygen + NADPH + 131-hydroxy-magnesium-protoporphyrin IX 13-monomethyl ester  (intracellular)
   Genes: Cri9333_1679
   KEGG R06266

5. magnesium-protoporphyrin-IX 13-monomethyl ester,NADPH:oxygen oxidoreductase (hydroxylating) (MNXR51738_i), EC 1.14.13.81
   H2O + NADP(+) + 131-hydroxy-magnesium-protoporphyrin IX 13-monomethyl ester <=> H(+) + dioxygen + NADPH + magnesium-protoporphyrin IX 13-monomethyl ester  (intracellular)
   Genes: Cri9333_1679
   KEGG R06265

6. S-adenosyl-L-methionine:magnesium-protoporphyrin-IX O-methyltransferase (MNXR51131_i), EC 2.1.1.11
   S-adenosyl-L-homocysteine + magnesium-protoporphyrin IX 13-monomethyl ester <=> S-adenosyl-L-methionine + Mg-protoporphyrin  (intracellular)
   Genes: Cri9333_4602
   KEGG R04237

7. coproporphyrinogen-III:S-adenosyl-L-methionine oxidoreductase(decarboxylating) (MNXR1273_i), EC 1.3.99.22
   2 CO(2) + 2 5'-deoxyadenosine + protoporphyrinogen(2-) + 2 L-methionine zwitterion <=> 2 S-adenosyl-L-methionine + coproporphyrinogen III(4-)  (intracellular)
   Genes: Cri9333_1693 or Cri9333_0936
   KEGG R06895

8. S-adenosyl-L-methionine:uroporphyrin-III C-methyltransferase (MNXR32574_i), EC 2.1.1.107
   H(+) + 2 S-adenosyl-L-homocysteine + dihydrosirohydrochlorin <=> 2 S-adenosyl-L-methionine + uroporphyrinogen III(8-)  (intracellular)
   Genes: Cri9333_1621 or Cri9333_4319
   KEGG R03194

9. S-adenosyl-L-methionine:cobalt-factor-II C20-methyltransferase (MNXR59918_i), EC 2.1.1.151
   H(+) + S-adenosyl-L-homocysteine + cobalt-factor III <=> S-adenosyl-L-methionine + cobalt-sirohydrochlorin  (intracellular)
   Genes: Cri9333_3972
   KEGG R05808

10. R05809 (MNXR30917_i), EC 2.1.1.131
   S-adenosyl-L-homocysteine + cobalt-precorrin 4 <=> S-adenosyl-L-methionine + cobalt-precorrin 3  (intracellular)
   Genes: Cri9333_4214
   KEGG R05809

11. cobalt-precorrin-4 methyltransferase (MNXR30918_i), EC 2.1.1.133
   H(+) + S-adenosyl-L-homocysteine + cobalt-precorrin 5 <=> S-adenosyl-L-methionine + cobalt-precorrin 4  (intracellular)
   Genes: Cri9333_4518
   KEGG R05810

12. S-adenosyl-L-methionine:precorrin-7 C15-methyltransferase (C-12-decarboxylating) (MNXR60513_i), EC 2.1.1.196
   H(+) + S-adenosyl-L-homocysteine + cobalt-precorrin-8X <=> S-adenosyl-L-methionine + cobalt-precorrin-7  (intracellular)
   Genes: Cri9333_4150
   KEGG R07775

13. S-adenosyl-L-methionine:precorrin-4 C20-methyltransferase (MNXR32098_i), EC 2.1.1.130
   H(+) + precorrin-3A(7-) + S-adenosyl-L-homocysteine <=> S-adenosyl-L-methionine + dihydrosirohydrochlorin  (intracellular)
   Genes: Cri9333_3972
   KEGG R03948

14. S-adenosyl-L-methionine:precorrin-3B C17-methyltransferase (MNXR4114_i), EC 2.1.1.131
   2 H(+) + precorrin-4(8-) + S-adenosyl-L-homocysteine <=> precorrin-3B(7-) + S-adenosyl-L-methionine  (intracellular)
   Genes: Cri9333_4214
   KEGG R05180

15. S-adenosyl-L-methionine:precorrin-4 C11 methyltransferase (MNXR4113_i), EC 2.1.1.133
   H(+) + precorrin-5(8-) + S-adenosyl-L-homocysteine <=> precorrin-4(8-) + S-adenosyl-L-methionine  (intracellular)
   Genes: Cri9333_4518
   KEGG R05181

16. S-Adenosyl-L-methionine:1-precorrin-6Y C5,15-methyltransferase (C-12-decarboxylating) (MNXR32100_i), EC 2.1.1.132
   2 H(+) + CO(2) + precorrin-8X(7-) + 2 S-adenosyl-L-homocysteine <=> 2 S-adenosyl-L-methionine + precorrin-6B  (intracellular)
   Genes: Cri9333_2469
   KEGG R05149

17. S-adenosyl-L-methionine:cobalt-precorrin-5B (C1)-methyltransferase (MNXR60511_i), EC 2.1.1.195
   2 H(+) + S-adenosyl-L-homocysteine + cobalt-precorrin-6A <=> S-adenosyl-L-methionine + Cobalt-precorrin 5B  (intracellular)
   Genes: Cri9333_2921
   KEGG R07773

18. cobalt-precorrin 5A acylhydrolase (MNXR60510_i), EC 3.7.1.12
   H(+) + acetaldehyde + Cobalt-precorrin 5B <=> 2 H(+) + H2O + cobalt-precorrin 5  (intracellular)
   Genes: Cri9333_4214
   KEGG R07772

19. precorrin-6Y:NADP+ oxidoreductase (MNXR32809_i), EC 1.3.1.54
   H(+) + H(+) + precorrin-6A + NADPH <=> NADP(+) + precorrin-6B  (intracellular)
   Genes: Cri9333_3793
   KEGG R05150

20. chlorophyllide-a:NADP+ 7,8-oxidoreductase (MNXR60061_i), EC 1.3.1.33
   H(+) + NADPH + divinyl protochlorophyllide a <=> Divinyl chlorophyllide a + NADP(+)  (intracellular)
   Genes: Cri9333_1666
   KEGG R06286

21. Chlorophyllide-a:NADP+ 7,8-oxidoreductase (MNXR38018_i), EC 1.3.1.33
   H(+) + NADPH + monovinyl protochlorophyllide a <=> NADP(+) + chlorophyllide a  (intracellular)
   Genes: Cri9333_1666 or Cri9333_3341 or Cri9333_3342 or Cri9333_4624
   KEGG R03845

22. chlorophyllide-a:phytyl-diphosphate phytyltransferase (MNXR56266_i), EC 2.5.1.62, 3.1.1.14
   H(+) + diphosphate(3-) + chlorophyll a <=> H(+) + chlorophyllide a + Phytyl diphosphate  (intracellular)
   Genes: Cri9333_1423
   KEGG R06284

23. ATP-dependent ferredoxin:protochlorophyllide-a 7,8-oxidoreductase (MNXR60060_i), EC 1.3.7.7
   reduced ferredoxin + 2 ATP + chlorophyllide a <=> oxidized ferredoxin + 2 ADP + 2 phosphate + monovinyl protochlorophyllide a  (intracellular)
   Genes: Cri9333_3341 or Cri9333_3342 or Cri9333_4624 or Cri9333_1666
   KEGG R06282

24. (3Z)-phycocyanobilin:ferredoxin oxidoreductase (MNXR59920_i), EC 1.3.7.5
   reduced ferredoxin + biliverdin(2-) <=> oxidized ferredoxin + (3Z)-Phycocyanobilin  (intracellular)
   Genes: Cri9333_2265
   KEGG R05817

25. chlorophyll chlorophyllidohydrolase (MNXR37702_i), EC 3.1.1.14
   H2O + chlorophyll a <=> H(+) + phytol + chlorophyllide a  (intracellular)
   Genes: Cri9333_1423
   KEGG R05618

26. chlorophyll chlorophyllidohydrolase (MNXR61028_i), EC 3.1.1.14
   H(+) + phytol + chlorophyllide b <=> chlorophyll b + H2O  (intracellular)
   Genes: Cri9333_1423
   KEGG R09068

27. chlorophyllide-b:phytyl-diphosphate phytyltransferase (MNXR61027_i), EC 2.5.1.-, 2.5.1.62
   H(+) + chlorophyll b + diphosphate(3-) <=> H(+) + Phytyl diphosphate + chlorophyllide b  (intracellular)
   Genes: Cri9333_1423
   KEGG R09067

28. L-glutamate-semialdehyde: NADP+ oxidoreductase(L-glutamyl-tRNA(Glu)-forming) (MNXR48203_i), EC 1.2.1.70
   H(+) + NADPH + L-glutamyl-tRNA(Glu) <=> (S)-4-amino-5-oxopentanoic acid zwitterion + NADP(+) + tRNA(Glu)  (intracellular)
   Genes: Cri9333_2110
   KEGG R04109

29. (S)-4-Amino-5-oxopentanoate 4,5-aminomutase (MNXR2422_i), EC 5.4.3.8
   5-aminolevulinate <=> (S)-4-amino-5-oxopentanoic acid zwitterion  (intracellular)
   Genes: Cri9333_2101
   KEGG R02272

30. R05812 (MNXR55165_i), EC 1.3.1.54
   H(+) + cobalt-precorrin-6A + NADPH <=> NADP(+) + cobalt-dihydro-precorrin 6  (intracellular)
   Genes: Cri9333_3793
   KEGG R05812

31. R09058 (MNXR61022_i)
   3 H(+) + H(+) + Geranylgeranyl diphosphate + 3 NADPH + Bacteriochlorophyllide a <=> diphosphate(3-) + bacteriochlorophyll a + 3 NADP(+)  (intracellular)
   Genes: Cri9333_1423 or Cri9333_1154
   KEGG R09058

32. R09057 (MNXR61021_i)
   3 H(+) + Bacteriochlorophyllide b + Geranylgeranyl diphosphate + 3 NADPH <=> diphosphate(3-) + 3 NADP(+) + Bacterio-chlorophyll b  (intracellular)
   Genes: Cri9333_1423 or Cri9333_1154
   KEGG R09057

33. protoheme IX farnesyltransferase (MNXR55622_i), EC 2.5.1.-
   H2O + heme b + Farnesyl diphosphate <=> diphosphate(3-) + ferroheme o  (intracellular)
   Genes: Cri9333_4095
   KEGG R07411

34. R07412 (MNXR2936_i)
   ferroheme o <=> heme a  (intracellular)
   Genes: Cri9333_4096
   KEGG R07412

35. L-glutamate:tRNA(Glu) ligase (AMP-forming) (MNXR48752_i), EC 6.1.1.17, 6.1.1.24
   ATP + L-glutamate + tRNA(Glu) <=> diphosphate(3-) + AMP + L-glutamyl-tRNA(Glu)  (intracellular)
   Genes: Cri9333_4017
   KEGG R05578

36. R05222 (MNXR356_i), EC 2.7.7.62
   H(+) + GTP + adenosylcobinamide phosphate(1-) <=> diphosphate(3-) + adenosylcobinamide-GDP  (intracellular)
   Genes: Cri9333_3920
   KEGG R05222

37. R05223 (MNXR496_i), EC 2.7.8.26
   H(+) + GMP(3-) + adenosylcobalamin <=> adenosylcobinamide-GDP + alpha-ribazole  (intracellular)
   Genes: Cri9333_2036
   KEGG R05223

38. sirohydrochlorin cobalt-lyase (MNXR59917_i), EC 4.99.1.3
   H(+) + cobalt-sirohydrochlorin <=> Co(2+) + sirohydrochlorin  (intracellular)
   Genes: Cri9333_0102
   KEGG R05807

39. hydrogenobyrinic-acid-a,c-diamide:cobalt cobalt-ligase (ADP-forming) (MNXR55153_i), EC 6.6.1.2
   H2O + ATP + Co(2+) + hydrogenobyrinate a,c-diamide <=> 3 H(+) + ADP + phosphate + cob(II)yrinic acid a,c diamide(4-)  (intracellular)
   Genes: Cri9333_3657
   KEGG R05227

40. cobyrinate:L-glutamine amido-ligase (ADP-forming) (MNXR36227_i), EC 6.3.5.11
   2 H(+) + 2 ADP + 2 L-glutamate + 2 phosphate + cob(II)yrinic acid a,c diamide(4-) <=> cob(II)yrinate(6-) + 2 H2O + 2 ATP + 2 L-glutamine zwitterion  (intracellular)
   Genes: Cri9333_3603
   KEGG R05815

41. R05814 (MNXR55166_i), EC 5.4.1.2
   cob(II)yrinate(6-) <=> cobalt-precorrin-8X  (intracellular)
   Genes: Cri9333_1753 or Cri9333_2468
   KEGG R05814

42. R05224 (MNXR36169_i), EC 6.3.5.9
   2 H2O + 2 ATP + 2 L-glutamine zwitterion + hydrogenobyrinate <=> 2 H(+) + 2 ADP + 2 L-glutamate + 2 phosphate + hydrogenobyrinate a,c-diamide  (intracellular)
   Genes: Cri9333_3603
   KEGG R05224

43. R05225 (MNXR36170_i), EC 6.3.5.10
   4 H(+) + 4 ADP + adenosylcobyrate + 4 L-glutamate + 4 phosphate <=> adenosylcob(III)yrinate a,c-diamide + 4 H2O + 4 ATP + 4 L-glutamine zwitterion  (intracellular)
   Genes: Cri9333_4048
   KEGG R05225

44. ATP:cob(I)yrinic acid-a,c-diamide Cobeta-adenosyltransferase (MNXR55175_i), EC 2.5.1.17
   H(+) + ATP + Cob(I)yrinate a,c diamide <=> adenosylcob(III)yrinate a,c-diamide + triphosphate(4-)  (intracellular)
   Genes: Cri9333_2514 or Cri9333_3889 or Cri9333_4636
   KEGG R05220

45. ATP:cobinamide Cobeta-adenosyltransferase (MNXR1053_i), EC 2.5.1.17
   H(+) + cob(I)inamide + ATP <=> triphosphate(4-) + adenosylcobinamide  (intracellular)
   Genes: Cri9333_2514 or Cri9333_3889 or Cri9333_4636
   KEGG R07268

46. R05221 (MNXR495_i), EC 2.7.1.156
   H(+) + ADP + adenosylcobinamide phosphate(1-) <=> ATP + adenosylcobinamide  (intracellular)
   Genes: Cri9333_3920
   KEGG R05221

47. R06558 (MNXR60183_i), EC 2.7.1.156
   H(+) + GTP + adenosylcobinamide <=> H(+) + GDP(2-) + adenosylcobinamide phosphate(1-)  (intracellular)
   Genes: Cri9333_3920
   KEGG R06558

48. adenosylcobyric acid:(R)-1-aminopropan-2-yl phosphate ligase (MNXR469_i), EC 6.3.1.10
   H(+) + ADP + adenosylcobinamide phosphate(1-) + phosphate <=> (R)-1-ammoniopropan-2-yl phosphate(1-) + ATP + adenosylcobyrate  (intracellular)
   Genes: Cri9333_3591
   KEGG R06529

49. adenosylcobyric acid:(R)-1-aminopropan-2-ol ligase (ADP-forming) (MNXR468_i), EC 6.3.1.10
   H(+) + adenosylcobinamide + ADP + phosphate <=> (2R)-2-hydroxypropylammonium + ATP + adenosylcobyrate  (intracellular)
   Genes: Cri9333_3591
   KEGG R07302

50. adenosylcobinamide amidohydrolase (MNXR494_i), EC 3.5.1.90
   H2O + adenosylcobinamide <=> (2R)-2-hydroxypropylammonium + adenosylcobyrate  (intracellular)
   Genes: Cri9333_3591
   KEGG R05226

51. Uroporphyrinogen-III carboxy-lyase (MNXR5288_i), EC 4.1.1.37
   4 H(+) + uroporphyrinogen III(8-) <=> 4 CO(2) + coproporphyrinogen III(4-)  (intracellular)
   Genes: Cri9333_2529
   KEGG R03197

52. Coproporphyrinogen:oxygen oxidoreductase(decarboxylating) (MNXR1272_i), EC 1.3.3.3
   2 H(+) + dioxygen + coproporphyrinogen III(4-) <=> 2 CO(2) + 2 H2O + protoporphyrinogen(2-)  (intracellular)
   Genes: Cri9333_0936 or Cri9333_1693
   KEGG R03220

53. Uroporphyrinogen I carboxy-lyase (MNXR5289_i), EC 4.1.1.37
   4 H(+) + uroporphyrinogen I <=> 4 CO(2) + coproporphyrinogen I  (intracellular)
   Genes: Cri9333_2529
   KEGG R04972

54. protoporphyrinogen-IX:oxygen oxidoreductase (MNXR56673_i), EC 1.3.3.4
   3 hydrogen peroxide + Protoporphyrin <=> protoporphyrinogen(2-) + 3 dioxygen  (intracellular)
   Genes: Cri9333_1210
   KEGG R03222

55. Hemoglobin:oxygen oxidoreductase (alpha-methylene-oxydizing, hydroxylating) (MNXR59514_i), EC 1.14.99.3
   Fe(3+) + 3 H2O + carbon monoxide(1+) + biliverdin(2-) + FAD + globin <=> FADH2 + 3 dioxygen + hemoglobin  (intracellular)
   Genes: Cri9333_0198
   KEGG R03683

56. protoporphyrinogen IX:menaquinone oxidoreductase (MNXR61165_i), EC 1.3.5.3
   Protoporphyrin + 3 Menaquinol <=> protoporphyrinogen(2-) + 3 Menaquinone  (intracellular)
   Genes: Cri9333_1210
   KEGG R09489

57. Hydroxymethylbilane hydro-lyase(cyclizing) (MNXR5287_i), EC 4.2.1.75
   H2O + uroporphyrinogen III(8-) <=> preuroporphyrinogen(8-)  (intracellular)
   Genes: Cri9333_1623
   KEGG R03165

58. porphobilinogen:(4-[2-carboxyethyl]-3-[carboxymethyl]pyrrol-2-yl)methyltransferase (hydrolysing) (MNXR2980_i), EC 2.5.1.61, 4.2.1.24, 4.3.1.8
   H2O + 4 porphobilinogen(1-) <=> 4 NH4(+) + preuroporphyrinogen(8-)  (intracellular)
   Genes: Cri9333_3049
   KEGG R00084

59. Magnesium-protoporphyrin IX chelatase (MNXR55730_i), EC 6.6.1.1
   H2O + ATP + Mg(2+) + Protoporphyrin <=> 3 H(+) + ADP + phosphate + Mg-protoporphyrin  (intracellular)
   Genes: Cri9333_2382 or Cri9333_2403 or Cri9333_2810 or Cri9333_3443
   KEGG R03877

60. R06268 (MNXR60055_i)
   H2O + an oxidized electron acceptor + magnesium-protoporphyrin IX 13-monomethyl ester <=> AH2 + 131-hydroxy-magnesium-protoporphyrin IX 13-monomethyl ester  (intracellular)
   Genes: Cri9333_1679
   KEGG R06268

61. R06269 (MNXR60056_i)
   AH2 + 131-oxo-magnesium-protoporphyrin IX 13-monomethyl ester <=> an oxidized electron acceptor + 131-hydroxy-magnesium-protoporphyrin IX 13-monomethyl ester  (intracellular)
   Genes: Cri9333_1679
   KEGG R06269

62. R06270 (MNXR60057_i)
   AH2 + divinyl protochlorophyllide a <=> an oxidized electron acceptor + 131-oxo-magnesium-protoporphyrin IX 13-monomethyl ester  (intracellular)
   Genes: Cri9333_1679
   KEGG R06270

63. protoheme ferro-lyase (protoporphyrin-forming) (MNXR55401_i), EC 4.99.1.1
   2 H(+) + heme b <=> Fe(2+) + Protoporphyrin  (intracellular)
   Genes: Cri9333_0194 or Cri9333_2941
   KEGG R00310

64. 5-aminolevulinate hydro-lyase (adding 5-aminolevulinate and cyclizing; porphobilinogen-forming) (MNXR4380_i), EC 4.2.1.24
   H(+) + 2 H2O + porphobilinogen(1-) <=> 2 5-aminolevulinate  (intracellular)
   Genes: Cri9333_2440
   KEGG R00036

65. Precorrin 8X 11,12-methylmutase (MNXR32101_i), EC 5.4.1.2
   H(+) + precorrin-8X(7-) <=> hydrogenobyrinate  (intracellular)
   Genes: Cri9333_1753 or Cri9333_2468
   KEGG R05177